gamma-glutamyl cycle in an organism or community that the file does not name
Subsystem of new_model_v3 (LewisLabUCSD/celegans_reconciliation), a genome-scale metabolic model of an organism or community that the file does not name. It holds 5 reactions and 1 gene.

- L-glutamyl-asparagine -> L-Asparagine + 5-Oxoproline in the cytosol. RXN909_260_c (EC 2.3.2.4), encoded by C44B7.7. proteins: C44B7.7
- L-glutamyl-methionine -> H+ + L-Methionine + 5-Oxoproline in the cytosol. RXN909_241_c (EC 2.3.2.4), encoded by C44B7.7. proteins: C44B7.7
- L-glutamyl-Serine -> H+ + L-Serine + 5-Oxoproline in the cytosol. RXN909_238_c (EC 2.3.2.4), encoded by C44B7.7. proteins: C44B7.7
- Gamma-L-glutamyl-D-alanine -> H+ + L-Alanine + 5-Oxoproline in the cytosol. RXN909_237_c (EC 2.3.2.4), encoded by C44B7.7. proteins: C44B7.7
- L-glutamyl-glutamine -> H+ + L-Glutamine + 5-Oxoproline in the cytosol. RXN909_240_c (EC 2.3.2.4), encoded by C44B7.7. proteins: C44B7.7